A KEGG organism pathway
Organism: Riemerella anatipestifer CH3 (Prokaryotes > Bacteria > Bacteroidota > Riemerella)
The steps and any description are KEGG's general ones. This genome's genes are matched to them by orthology.

## Reactions
  Glucosylceramide => N-Acylsphingosine. Glucosylceramide + H2O <=> D-Glucose + N-Acylsphingosine (R01498, EC 3.2.1.45). Catalysed by glucosylceramidase: M949_0477.
  Lactosylceramide => Glucosylceramide. Lactosylceramide + H2O <=> Glucosylceramide + D-Galactose (R03355, EC 3.2.1.23). Catalysed by beta-galactosidase: M949_0483.
  D-Glucosylsphingosine => Sphingosine. D-Glucosylsphingosine + H2O <=> D-Glucose + Sphingosine (R13178, EC 3.2.1.45). Catalysed by glucosylceramidase: M949_0477.

The pathway described above: Sphingolipid metabolism - Riemerella anatipestifer CH3
KEGG pathway rat00600
Class: Metabolism > Lipid metabolism
